Path2Models BMID000000140877: Chlorocyclohexane and chlorobenzene degradation
Organism: Legionella pneumophila subsp. pneumophila (strain Philadelphia 1 / ATCC 33152 / DSM 7513)
6 reactions and 1 gene.
The model assigns no subsystems; reactions are grouped by the KEGG pathway of their KEGG reaction, so a group may be only a fragment of its pathway. Arrows are two-way because the pipeline did not curate directions.

reaction | equation | compartment | EC | gene rule | PMID
MNXR60298_i: 4-carboxymethylenebut-2-en-4-olide lactonohydrolase | H2O + trans-dienelactone <-> H(+) + maleylacetate | intracellular | 3.1.1.45 | lpg1635 | -
MNXR10798_i: 4-Carboxymethylenebut-2-en-4-olide lactonohydrolase | H2O + 4-carboxylatomethylenebut-2-en-4-olide <-> H(+) + maleylacetate | intracellular | 3.1.1.45 | lpg1635 | -
MNXR60296_i: 4-carboxymethylenebut-2-en-4-olide lactonohydrolase | H2O + 2,5-dichloro-trans-dienelactone <-> H(+) + 2,5-dichloro-4-oxohex-2-enedioate(2-) | intracellular | 3.1.1.45 | lpg1635 | -
MNXR16163_i: R05511 | H2O + cis-2-chloro-4-carboxylatomethylenebut-2-en-1,4-olide <-> H(+) + 2-chloromaleylacetate | intracellular | 3.1.1.45 | lpg1635 | -
MNXR41907_i: Protoanemonin lactonohydrolase | H2O + protoanemonin <-> H(+) + cis-Acetylacrylate | intracellular | 3.1.1.45 | lpg1635 | -
MNXR61046_i: 2,3,5-trichlorodienelactone lactonohydrolase | H2O + 2,3,5-Trichlorodienelactone <-> H(+) + 2,3,5-trichloromaleylacetic acid | intracellular | 3.1.1.45 | lpg1635 | -